Exported by metabolic package - OptFlux Project (Fxe/biomodels): Inorganic Ion Transport and Metabolism
Organism: an organism or community that the file does not name
50 reactions.
The model file names no subsystems; reactions are grouped by the subsystem or pathway that their identifiers have in BiGG, VMH, KEGG or MetaCyc, so a group may be only a fragment of its pathway.

- 2 Aerobactin_C22H36N4O13 + Reduced riboflavin_C17H22N4O6 → Riboflavin_C17H20N4O6 + 2 aerobactin minus Fe3_C22H33N4O13 + 2 H+ + 2 Fe2+_Fe in the cytosol. Aerobactin reductase, no gene assigned.
- aerobactin minus Fe3_C22H33N4O13 [cytosol] + H+ [extra Cellular] → aerobactin minus Fe3_C22H33N4O13 [extra Cellular] + H+ [cytosol]. Aerobactin secretion (to periplasm), no gene assigned.
- 2 Aerobactin_C22H36N4O13 + Reduced FMN_C17H21N4O9P → 2 aerobactin minus Fe3_C22H33N4O13 + 2 H+ + FMN_C17H21N4O9P + 2 Fe2+_Fe in the cytosol. Aerobactin reductase, no gene assigned.
- 2 Aerobactin_C22H36N4O13 + Flavin adenine dinucleotide reduced_C27H35N9O15P2 → 2 aerobactin minus Fe3_C22H33N4O13 + 2 H+ + Flavin adenine dinucleotide oxidized_C27H33N9O15P2 + 2 Fe2+_Fe in the cytosol. Aerobactin reductase, no gene assigned.
- Hg2+_Hg [cytosol] + H2O_H2O [cytosol] + ATP_C10H16N5O13P3 [cytosol] → Hg2+_Hg [extra Cellular] + H+ [cytosol] + Phosphate_H3O4P [cytosol] + ADP_C10H15N5O10P2 [cytosol]. Mercury (Hg+2) ABC transporter, no gene assigned.
- H2O_H2O [cytosol] + Phosphate_H3O4P [extra Cellular] + ATP_C10H16N5O13P3 [cytosol] → H+ [cytosol] + 2 Phosphate_H3O4P [cytosol] + ADP_C10H15N5O10P2 [cytosol]. Phosphate transport via ABC system (uptake, periplasm) (EC 3.6.3.27), no gene assigned.
- H+ [extra Cellular] + potassium_K [extra Cellular] ⇌ H+ [cytosol] + potassium_K [cytosol]. Potassium transport out via proton antiport, no gene assigned. Closed in the default model.
- Reduced FMN_C17H21N4O9P + 2 coprogen_C35H52N6O13Fe → 2 H+ + FMN_C17H21N4O9P + 2 coprogen unloaded (no Fe(III))_C35H52N6O13 + 2 Fe2+_Fe in the cytosol. Coprogen(Fe(III)) reductase, no gene assigned.
- H+ [extra Cellular] + coprogen unloaded (no Fe(III))_C35H52N6O13 [cytosol] → H+ [cytosol] + coprogen unloaded (no Fe(III))_C35H52N6O13 [extra Cellular]. Coprogen unloaded secretion, no gene assigned.
- Flavin adenine dinucleotide reduced_C27H35N9O15P2 + 2 coprogen_C35H52N6O13Fe → 2 H+ + Flavin adenine dinucleotide oxidized_C27H33N9O15P2 + 2 coprogen unloaded (no Fe(III))_C35H52N6O13 + 2 Fe2+_Fe in the cytosol. Coprogen(Fe(III)) reductase, no gene assigned.
- Reduced riboflavin_C17H22N4O6 + 2 coprogen_C35H52N6O13Fe → Riboflavin_C17H20N4O6 + 2 H+ + 2 coprogen unloaded (no Fe(III))_C35H52N6O13 + 2 Fe2+_Fe in the cytosol. Coprogen(Fe(III)) reductase, no gene assigned.
- H2O_H2O [cytosol] + ATP_C10H16N5O13P3 [cytosol] + ferric 2,3-dihydroxybenzoylserine_C10H10NO6Fe [extra Cellular] → H+ [cytosol] + ferric 2,3-dihydroxybenzoylserine_C10H10NO6Fe [cytosol] + Phosphate_H3O4P [cytosol] + ADP_C10H15N5O10P2 [cytosol]. Ferric 2,3-dihydroxybenzoylserine transport via ABC system, no gene assigned.
- ferric 2,3-dihydroxybenzoylserine_C10H10NO6Fe → Fe3+_Fe + 2,3-dihydroxybenzoylserine_C10H10NO6 in the cytosol. Release of Fe(III) from ferric 2,3-dihydroxybenzoylserine, no gene assigned.
- H2O_H2O [cytosol] + ATP_C10H16N5O13P3 [cytosol] + Fe(III)hydroxamate_C9H18O6N3Fe [extra Cellular] → H+ [cytosol] + Phosphate_H3O4P [cytosol] + Fe(III)hydroxamate_C9H18O6N3Fe [cytosol] + ADP_C10H15N5O10P2 [cytosol]. Ferric-dicitrate transport via ABC system, no gene assigned.
- Reduced FMN_C17H21N4O9P + 2 Fe(III)hydroxamate_C9H18O6N3Fe → 2 H+ + FMN_C17H21N4O9P + 2 Fe2+_Fe + 2 Fe(III)hydoxamate, unloaded_C9H18O6N3 in the cytosol. Fe(III)hydroxamate reductase, no gene assigned.
- H+ [extra Cellular] + Fe(III)hydoxamate, unloaded_C9H18O6N3 [cytosol] → Fe(III)hydoxamate, unloaded_C9H18O6N3 [extra Cellular] + H+ [cytosol]. Fe(III)hydroxamate unloaded secretion, no gene assigned.
- Reduced riboflavin_C17H22N4O6 + 2 Fe(III)hydroxamate_C9H18O6N3Fe → Riboflavin_C17H20N4O6 + 2 H+ + 2 Fe2+_Fe + 2 Fe(III)hydoxamate, unloaded_C9H18O6N3 in the cytosol. Fe(III)hydroxamate reductase, no gene assigned.
- Flavin adenine dinucleotide reduced_C27H35N9O15P2 + 2 Fe(III)hydroxamate_C9H18O6N3Fe → 2 H+ + Flavin adenine dinucleotide oxidized_C27H33N9O15P2 + 2 Fe2+_Fe + 2 Fe(III)hydoxamate, unloaded_C9H18O6N3 in the cytosol. Fe(III)hydroxamate reductase, no gene assigned.
- ferroxamine [extra Cellular] + H2O_H2O [cytosol] + ATP_C10H16N5O13P3 [cytosol] → H+ [cytosol] + ferroxamine [cytosol] + Phosphate_H3O4P [cytosol] + ADP_C10H15N5O10P2 [cytosol]. Ferroxamine transport via ABC system, no gene assigned.
- Reduced FMN_C17H21N4O9P + 2 ferroxamine → 2 H+ + FMN_C17H21N4O9P + 2 ferroxamine minus Fe(3)_C25H46N6O8 + 2 Fe2+_Fe in the cytosol. Ferroxamine reductase, no gene assigned.
- H+ [extra Cellular] + ferroxamine minus Fe(3)_C25H46N6O8 [cytosol] → H+ [cytosol] + ferroxamine minus Fe(3)_C25H46N6O8 [extra Cellular]. Ferroxamine (minus Fe3) secretion (to periplasm), no gene assigned.
- Flavin adenine dinucleotide reduced_C27H35N9O15P2 + 2 ferroxamine → 2 H+ + 2 ferroxamine minus Fe(3)_C25H46N6O8 + Flavin adenine dinucleotide oxidized_C27H33N9O15P2 + 2 Fe2+_Fe in the cytosol. Ferroxamine reductase, no gene assigned.
- Reduced riboflavin_C17H22N4O6 + 2 ferroxamine → Riboflavin_C17H20N4O6 + 2 H+ + 2 ferroxamine minus Fe(3)_C25H46N6O8 + 2 Fe2+_Fe in the cytosol. Ferroxamine reductase, no gene assigned.
- Ferrichrome [extra Cellular] + H2O_H2O [cytosol] + ATP_C10H16N5O13P3 [cytosol] → H+ [cytosol] + Ferrichrome [cytosol] + Phosphate_H3O4P [cytosol] + ADP_C10H15N5O10P2 [cytosol]. Ferrichrome transport via ABC system (EC 3.6.3.34), no gene assigned.
- Flavin adenine dinucleotide reduced_C27H35N9O15P2 + 2 Ferrichrome → 2 Ferrichrome minus Fe(III)_C27H42N9O12 + 2 H+ + Flavin adenine dinucleotide oxidized_C27H33N9O15P2 + 2 Fe2+_Fe in the cytosol. Ferrichrome reductase, no gene assigned.
- Ferrichrome minus Fe(III)_C27H42N9O12 [cytosol] + H+ [extra Cellular] → H+ [cytosol] + Ferrichrome minus Fe(III)_C27H42N9O12 [extra Cellular]. Ferrichrome (minus Fe) secretion (to periplasm), no gene assigned.
- Reduced FMN_C17H21N4O9P + 2 Ferrichrome → 2 Ferrichrome minus Fe(III)_C27H42N9O12 + 2 H+ + FMN_C17H21N4O9P + 2 Fe2+_Fe in the cytosol. Ferrichrome reductase, no gene assigned.
- Reduced riboflavin_C17H22N4O6 + 2 Ferrichrome → Riboflavin_C17H20N4O6 + 2 Ferrichrome minus Fe(III)_C27H42N9O12 + 2 H+ + 2 Fe2+_Fe in the cytosol. Ferrichrome reductase, no gene assigned.
- Ammonium_H3N [extra Cellular] ⇌ Ammonium_H3N [cytosol]. Ammonia reversible transport, no gene assigned.
- H2O_H2O [cytosol] + ATP_C10H16N5O13P3 [cytosol] + Fe2+_Fe [extra Cellular] → H+ [cytosol] + Phosphate_H3O4P [cytosol] + Fe2+_Fe [cytosol] + ADP_C10H15N5O10P2 [cytosol]. Iron (II) transport via ABC system, no gene assigned.
- Mn2+ [extra Cellular] → Mn2+ [cytosol]. Manganese transport in via permease (no H+), no gene assigned.
- H2O_H2O [cytosol] + ATP_C10H16N5O13P3 [cytosol] + Cu+_Cu [cytosol] → Cu+_Cu [extra Cellular] + H+ [cytosol] + Phosphate_H3O4P [cytosol] + ADP_C10H15N5O10P2 [cytosol]. Copper (Cu +1) ABC transporter (EC 3.6.3.54), no gene assigned.
- H2O_H2O [cytosol] + Fe(III)dicitrate_C12H10FeO14 [extra Cellular] + ATP_C10H16N5O13P3 [cytosol] → 2 Citrate_C6H8O7 [cytosol] + H+ [cytosol] + Fe3+_Fe [cytosol] + Phosphate_H3O4P [cytosol] + ADP_C10H15N5O10P2 [cytosol]. Iron transport from ferric-dicitrate via ABC system, no gene assigned.
- H2O_H2O [cytosol] + Fe-enterobactin_C30H27FeN3O15 [extra Cellular] + ATP_C10H16N5O13P3 [cytosol] → H+ [cytosol] + Fe-enterobactin_C30H27FeN3O15 [cytosol] + Phosphate_H3O4P [cytosol] + ADP_C10H15N5O10P2 [cytosol]. Fe-enterobactin transport via ABC system (EC 3.6.3.34), no gene assigned.
- Fe2+_Fe [extra Cellular] → Fe2+_Fe [cytosol]. Iron (+2) transport in via permease (no H+), no gene assigned.
- H2O_H2O [cytosol] + ATP_C10H16N5O13P3 [cytosol] + Molybdate [extra Cellular] → H+ [cytosol] + Phosphate_H3O4P [cytosol] + ADP_C10H15N5O10P2 [cytosol] + Molybdate [cytosol]. Molybdate transport via ABC system (EC 3.6.3.29), no gene assigned.
- Fe3+_Fe [extra Cellular] + H2O_H2O [cytosol] + ATP_C10H16N5O13P3 [cytosol] → H+ [cytosol] + Fe3+_Fe [cytosol] + Phosphate_H3O4P [cytosol] + ADP_C10H15N5O10P2 [cytosol]. Iron (III) transport via ABC system (periplasm to cytoplasm) (EC 3.6.3.30), no gene assigned.
- H2O_H2O [cytosol] + ATP_C10H16N5O13P3 [cytosol] + tungstate_O4W1 [extra Cellular] → H+ [cytosol] + tungstate_O4W1 [cytosol] + Phosphate_H3O4P [cytosol] + ADP_C10H15N5O10P2 [cytosol]. Tungstate transport via ABC system (EC 3.6.3.55), no gene assigned.
- Sodium_Na [extra Cellular] + Calcium_Ca [cytosol] ⇌ Calcium_Ca [extra Cellular] + Sodium_Na [cytosol]. Calcium / sodium antiporter (1:1), no gene assigned.
- 2 H+ [extra Cellular] + Sodium_Na [cytosol] → 2 H+ [cytosol] + Sodium_Na [extra Cellular]. Sodium proton antiporter (H:NA is 2), no gene assigned.
- Co2+_Co [extra Cellular] → Co2+_Co [cytosol]. Cobalt transport in via permease (no H+), no gene assigned.
- H2O_H2O [cytosol] + Co2+_Co [cytosol] + ATP_C10H16N5O13P3 [cytosol] → H+ [cytosol] + Co2+_Co [extra Cellular] + Phosphate_H3O4P [cytosol] + ADP_C10H15N5O10P2 [cytosol]. Cobalt (Co+2) ABC transporter, no gene assigned.
- Zinc_Zn [extra Cellular] → Zinc_Zn [cytosol]. Zinc transport in via permease (no H+), no gene assigned.
- H2O_H2O [cytosol] + Zinc_Zn [cytosol] + ATP_C10H16N5O13P3 [cytosol] → H+ [cytosol] + Zinc_Zn [extra Cellular] + Phosphate_H3O4P [cytosol] + ADP_C10H15N5O10P2 [cytosol]. Zinc (Zn+2) ABC transporter, efflux (EC 3.6.3.5), no gene assigned.
- H2O_H2O [cytosol] + ATP_C10H16N5O13P3 [cytosol] + Cadmium_Cd [cytosol] → H+ [cytosol] + Cadmium_Cd [extra Cellular] + Phosphate_H3O4P [cytosol] + ADP_C10H15N5O10P2 [cytosol]. Cadmium (Cd+2) ABC transporter (EC 3.6.3.3, 3.6.3.46), no gene assigned.
- Cadmium_Cd [extra Cellular] → Cadmium_Cd [cytosol]. Cadmium (+2) transport in via permease (no H+), no gene assigned.
- H2O_H2O [cytosol] + ATP_C10H16N5O13P3 [cytosol] + Cu2+_Cu [cytosol] → H+ [cytosol] + Cu2+_Cu [extra Cellular] + Phosphate_H3O4P [cytosol] + ADP_C10H15N5O10P2 [cytosol]. Copper (Cu+2) ABC transporter (EC 3.6.3, 3.6.3.4), no gene assigned.
- Cu2+_Cu [extra Cellular] → Cu2+_Cu [cytosol]. Copper transport in via permease (no H+), no gene assigned.
- nickel [extra Cellular] + H2O_H2O [cytosol] + ATP_C10H16N5O13P3 [cytosol] → nickel [cytosol] + H+ [cytosol] + Phosphate_H3O4P [cytosol] + ADP_C10H15N5O10P2 [cytosol]. Nickel transport via ABC system (uptake, periplasm) (EC 3.6.3.24), no gene assigned.
- H2O_H2O [cytosol] + nickel [cytosol] + ATP_C10H16N5O13P3 [cytosol] → nickel [extra Cellular] + H+ [cytosol] + Phosphate_H3O4P [cytosol] + ADP_C10H15N5O10P2 [cytosol]. Nickle (Ni+2) ABC transporter (EC 3.6.3.24), no gene assigned.